One subsystem of Path2Models BMID000000140719, a genome-scale metabolic model of Halothermothrix orenii (strain H 168 / OCM 544 / DSM 9562): 10 reactions and 20 genes.
The model assigns no subsystems; reactions are grouped by the KEGG pathway of their KEGG reaction, so a group may be only a fragment of its pathway. Arrows are two-way because the pipeline did not curate directions.

reaction | equation | compartment | EC | gene rule | PMID
1-(5-phospho-D-ribosyl)-ATP:diphosphate phospho-alpha-D-ribosyl-transferase | ATP + 5-phosphoribosyl diphosphate <=> diphosphate(3-) + 1-(5-phospho-D-ribosyl)-ATP | intracellular | 2.4.2.17 | Hore_02180 or Hore_02190 or MetaCyc_GHB1_242_MONOMER | -
Phosphoribosyl-ATP pyrophosphohydrolase | H(+) + diphosphate(3-) + 1-(5-phosphoribosyl)-5'-AMP <=> 1-(5-phospho-D-ribosyl)-ATP + H2O | intracellular | 3.6.1.31 | Hore_02250 or MetaCyc_GHB1_248_MONOMER | -
5-Amino-2-oxopentanoate:2-oxoglutarate aminotransferase | 3-(imidazol-4-yl)-2-oxopropyl phosphate(2-) + L-glutamate <=> L-histidinol phosphate(1-) + 2-oxoglutarate | intracellular | 2.6.1.9 | Hore_01850 or Hore_01910 or MetaCyc_GHB1_207_MONOMER or MetaCyc_GHB1_213_MONOMER | -
L-Histidinol-phosphate phosphohydrolase | L-histidinol(1+) + phosphate <=> L-histidinol phosphate(1-) + H2O | intracellular | 3.1.3.15 | Hore_11520 or MetaCyc_GHB1_1200_MONOMER | -
D-erythro-1-(Imidazol-4-yl)glycerol 3-phosphate hydro-lyase | 3-(imidazol-4-yl)-2-oxopropyl phosphate(2-) + H2O <=> D-erythro-1-(imidazol-4-yl)glycerol 3-phosphate(2-) | intracellular | 4.2.1.19 | Hore_02210 or MetaCyc_GHB1_244_MONOMER | -
R04558 | H(+) + D-erythro-1-(imidazol-4-yl)glycerol 3-phosphate(2-) + 5-amino-1-(5-phospho-D-ribosyl)imidazole-4-carboxamide(2-) + L-glutamate <=> 5-[(5-phospho-1-deoxy-D-ribulos-1-ylimino)methylamino]-1-(5-phospho-D-ribosyl)imidazole-4-carboxamide + L-glutamine zwitterion | intracellular | 2.4.2.-, 4.1.3.- | Hore_02240 or Hore_02220 or MetaCyc_GHB1_247_MONOMER | -
N-(5'-Phospho-D-ribosylformimino)-5-amino-1- (5''-phospho-D-ribosyl)-4-imidazolecarboxamide ketol-isomerase | 1-(5-phospho-D-ribosyl)-5-[(5-phospho-D-ribosylamino)methylideneamino]imidazole-4-carboxamide(4-) <=> 5-[(5-phospho-1-deoxy-D-ribulos-1-ylimino)methylamino]-1-(5-phospho-D-ribosyl)imidazole-4-carboxamide | intracellular | 5.3.1.16 | Hore_02230 or MetaCyc_GHB1_246_MONOMER | -
1-(5-phospho-D-ribosyl)-AMP 1,6-hydrolase | 1-(5-phospho-D-ribosyl)-5-[(5-phospho-D-ribosylamino)methylideneamino]imidazole-4-carboxamide(4-) <=> 1-(5-phosphoribosyl)-5'-AMP + H2O | intracellular | 3.5.4.19 | Hore_02250 or MetaCyc_GHB1_248_MONOMER | -
L-histidinal:NAD+ oxidoreductase | H2O + L-histidinal + NAD(+) <=> 2 H(+) + NADH(2-) + L-histidine zwitterion | intracellular | 1.1.1.23 | Hore_02200 or MetaCyc_GHB1_243_MONOMER | -
L-Histidinol:NAD+ oxidoreductase | H(+) + NADH(2-) + L-histidinal <=> L-histidinol(1+) + NAD(+) | intracellular | 1.1.1.23 | Hore_02200 or MetaCyc_GHB1_243_MONOMER | -

Genes: Hore_02180, Hore_02190, MetaCyc_GHB1_242_MONOMER, Hore_02200, MetaCyc_GHB1_243_MONOMER, Hore_11520, MetaCyc_GHB1_1200_MONOMER, Hore_01850, Hore_01910, MetaCyc_GHB1_207_MONOMER, MetaCyc_GHB1_213_MONOMER, Hore_02210, MetaCyc_GHB1_244_MONOMER, Hore_02230, MetaCyc_GHB1_246_MONOMER, Hore_02250, MetaCyc_GHB1_248_MONOMER, Hore_02240, Hore_02220, MetaCyc_GHB1_247_MONOMER

Subsystem: Histidine metabolism